dTDP-D-desosamine biosynthesis in Enterobacter hormaechei
Subsystem of Enterobacter-Hormaechei (paromita98/RECONSTRUCTION-OF-GENOME-SCALE-METABOLIC-MODEL), a genome-scale metabolic model of Enterobacter hormaechei. It holds 3 reactions and 2 genes.

1. dTTP:alpha-D-glucose-1-phosphate thymidylyltransferase, EC 2.7.7.24
   Glucose-1-phosphate + TTP <=> PPi + dTDPglucose  (cytosol)
   Genes: NZ_CP035385_1_3069983_3069126

2. dTDPglucose 4,6-hydro-lyase, EC 4.2.1.46
   dTDPglucose => H2O + dTDP-4-oxo-6-deoxy-D-glucose  (cytosol)
   Genes: NZ_CP035385_1_3071063_3070005

3. dTDP-4-amino-4,6-dideoxy-D-galactose:2-oxoglutarate aminotransferase, EC 2.6.1.59
   2-Oxoglutarate + dTDP-4-amino-4,6-dideoxy-D-galactose <=> L-Glutamate + dTDP-4-oxo-6-deoxy-D-glucose  (cytosol)